Geraniol degradation in Clostridium novyi NT
Subsystem of Clostridium_18 (cgj-tang/MAMBO_MCMC_run), a genome-scale metabolic model of Clostridium novyi NT. It holds 3 reactions and 1 gene.
The model file names no subsystems; reactions are grouped by the subsystem or pathway that their identifiers have in BiGG, VMH, KEGG or MetaCyc, so a group may be only a fragment of its pathway.

reaction | equation | compartment | EC | gene rule | PMID
rxn07875_c0: rxn07875 | H2O + NAD + Geranial <=> NADH + 2 H+ + Geranic acid | cytosol_0 | 1.2.1.-, 1.2.1.86 | fig|386415.7.peg.855 | -
rxn07876_c0: rxn07876 | H2O + NAD + (R)-(+)-Citronellal <=> NADH + 2 H+ + Citronellate | cytosol_0 | 1.2.1.- | fig|386415.7.peg.855 | -
rxn07885_c0: rxn07885 | H2O + NAD + (S)-(-)-Citronellal <=> NADH + 2 H+ + Citronellate | cytosol_0 | 1.2.1.- | fig|386415.7.peg.855 | -